Pathway: Vancomycin resistance - Chlamydia trachomatis G/9768
KEGG pathway ctw01502
Organism: Chlamydia trachomatis G/9768 (Prokaryotes > Bacteria > Chlamydiota > Chlamydia)
Genes are placed on KEGG's reference pathway by orthology. The organism may not use every step.
Class: Human Diseases > Drug resistance: antimicrobial

Genes:
G9768_04040: bifunctional D-alanyl-alanine synthetase A/UDP-N-acetylmuramate--L-alanine ligase [K01921; EC 6.3.2.4]
G9768_04010: UDP-N-acetylmuramoyl-tripeptide--D-alanyl-D-ala nine ligase [K01929; EC 6.3.2.10]
mraY (G9768_04015): phospho-N-acetylmuramoyl-pentapeptide-transferase [K01000; EC 2.7.8.13]
murG (G9768_04035): undecaprenyldiphospho-muramoylpentapeptide beta-N-acetylglucosaminyltransferase [K02563; EC 2.4.1.227]
